Cardiolipin Biosynthesis CL(18:1(9Z)/16:0/20:4(5Z,8Z,11Z,14Z)/18:2(9Z,12Z)) (SMP0652048)

Organism: Rattus norvegicus
Category: Metabolite Pathway / Metabolic
Propagated by homology from SMP0214166

Description
Cardiolipin (CL) is an important component of the inner mitochondrial membrane where it constitutes about 20% of the total lipid composition. It is essential for the optimal function of numerous enzymes that are involved in mitochondrial energy metabolism (Wikipedia). Cardiolipin biosynthesis occurs mainly in the mitochondria, but there also exists an alternative synthesis route for CDP-diacylglycerol that takes place in the endoplasmic reticulum. This second route may supplement this pathway. All membrane-localized enzymes are coloured dark green in the image. First, dihydroxyacetone phosphate (or glycerone phosphate) from glycolysis is used by the cytosolic enzyme glycerol-3-phosphate dehydrogenase [NAD(+)] to synthesize sn-glycerol 3-phosphate. Second, the mitochondrial outer membrane enzyme glycerol-3-phosphate acyltransferase esterifies an acyl-group to the sn-1 position of sn-glycerol 3-phosphate to form 1-acyl-sn-glycerol 3-phosphate (lysophosphatidic acid or LPA). Third, the enzyme 1-acyl-sn-glycerol-3-phosphate acyltransferase converts LPA into phosphatidic acid (PA or 1,2-diacyl-sn-glycerol 3-phosphate) by esterifying an acyl-group to the sn-2 position of the glycerol backbone. PA is then transferred to the inner mitochondrial membrane to continue cardiolipin synthesis. Fourth, magnesium-dependent phosphatidate cytidylyltransferase catalyzes the conversion of PA into CDP-diacylglycerol. Fifth, CDP-diacylglycerol--glycerol-3-phosphate 3-phosphatidyltransferase synthesizes phosphatidylglycerophosphate (PGP). Sixth, phosphatidylglycerophosphatase and protein-tyrosine phosphatase dephosphorylates PGP to form phosphatidylglycerol (PG). Last, cardiolipin synthase catalyzes the synthesis of cardiolipin by transferring a phosphatidyl group from a second CDP-diacylglycerol to PG. It requires a divalent metal cation cofactor.

References
PMID 15057822, PMID 22673903, PMID 15489334, PMID 15632090